One subsystem of output_pathwaytools_sf301 (PaulineGHG/aucomana), a genome-scale metabolic model of an organism or community that the file does not name: 4 reactions and 8 genes.

1. fumarase B, fumarate hydratase Class I
   (S)-malate <=> H2O + fumarate  (cytosol)
   Genes: (SF1635) or (SF1634) or (SF4101)

2. methylmalonyl-CoA mutase (MCM)
   (R)-methylmalonyl-CoA <=> succinyl-CoA  (cytosol)
   Genes: SF2902

3. succinyl-CoA synthetase
   succinate + CoA + ATP <=> succinyl-CoA + ADP + phosphate  (cytosol)
   Genes: (SF0568) or (SF0569)

4. pyruvate dehydrogenase (d
   pyruvate + CoA + NAD+ => acetyl-CoA + CO2 + NADH  (cytosol)
   Genes: (SF0112) or (SF0111)

Genes: SF1635, SF1634, SF4101, SF2902, SF0112, SF0111, SF0568, SF0569

Subsystem: anaerobic energy metabolism (invertebrates, mitochondrial)